Reactions with no subsystem in Lactobacillus helveticus (part 2 of 2)
Subsystem of Lactobacillus helveticus CIRM-BIA 104 (Tjmoutinho/Lactobacillus), a genome-scale metabolic model of Lactobacillus helveticus. It holds 269 reactions and 193 genes.

135. 8-methyl-decanoyl-ACP:malonyl-[acyl-carrier-protein] C-acyltransferase (decarboxylating), EC 2.3.1.0
   Malonyl-acyl-carrierprotein- + 8-methyl-decanoyl-ACP -> CO2 + ACP + 10-methyl-3-oxo-dodecanoyl-ACP  (cytosol)
   Genes: 1226333_._3_._peg_._2140 and 1226333_._3_._peg_._2144

136. 10-methyl-3-oxo-dodecanoyl-ACP:NADP+ oxidoreductase, EC 1.1.1.0
   NADPH + H+ + 10-methyl-3-oxo-dodecanoyl-ACP -> NADP + 10-methyl-3-hydroxy-dodecanoyl-ACP  (cytosol)

137. 10-methyl-3-hydroxy-dodecanoyl-ACP hydro-lyase, EC 4.2.1.0
   10-methyl-3-hydroxy-dodecanoyl-ACP -> H2O + 10-methyl-trans-dodec-2-enoyl-ACP  (cytosol)

138. 10-methyl-trans-dodec-2-enoyl-ACP:NAD+ oxidoreductase (A-specific), EC 1.3.1.0
   NADH + H+ + 10-methyl-trans-dodec-2-enoyl-ACP -> NAD + 10-methyl-dodecanoyl-ACP  (cytosol)
   Genes: 1226333_._3_._peg_._2134

139. 10-methyl-dodecanoyl-ACP:malonyl-[acyl-carrier-protein] C-acyltransferase (decarboxylating), EC 2.3.1.0
   Malonyl-acyl-carrierprotein- + 10-methyl-dodecanoyl-ACP -> CO2 + ACP + 12-methyl-3-oxo-tetra-decanoyl-ACP  (cytosol)
   Genes: 1226333_._3_._peg_._2140 and 1226333_._3_._peg_._2144

140. 12-methyl-3-oxo-tetra-decanoyl-ACP:NADP+ oxidoreductase, EC 1.1.1.0
   NADPH + H+ + 12-methyl-3-oxo-tetra-decanoyl-ACP -> NADP + 12-methyl-3-hydroxy-tetra-decanoyl-ACP  (cytosol)

141. 12-methyl-3-hydroxy-tetra-decanoyl-ACP hydro-lyase, EC 4.2.1.0
   12-methyl-3-hydroxy-tetra-decanoyl-ACP -> H2O + 12-methyl-trans-tetra-dec-2-enoyl-ACP  (cytosol)

142. 12-methyl-trans-tetra-dec-2-enoyl-ACP:NAD+ oxidoreductase (A-specific), EC 1.3.1.0
   NADH + H+ + 12-methyl-trans-tetra-dec-2-enoyl-ACP -> NAD + 12-methyl-tetra-decanoyl-ACP  (cytosol)
   Genes: 1226333_._3_._peg_._2134

143. 12-methyl-tetra-decanoyl-ACP:malonyl-[acyl-carrier-protein] C-acyltransferase (decarboxylating), EC 2.3.1.0
   Malonyl-acyl-carrierprotein- + 12-methyl-tetra-decanoyl-ACP -> CO2 + ACP + 14-methyl-3-oxo-hexa-decanoyl-ACP  (cytosol)
   Genes: 1226333_._3_._peg_._2140 and 1226333_._3_._peg_._2144

144. 14-methyl-3-oxo-hexa-decanoyl-ACP:NADP+ oxidoreductase, EC 1.1.1.0
   NADPH + H+ + 14-methyl-3-oxo-hexa-decanoyl-ACP -> NADP + 14-methyl-3-hydroxy-hexa-decanoyl-ACP  (cytosol)

145. 14-methyl-3-hydroxy-hexa-decanoyl-ACP hydro-lyase, EC 4.2.1.0
   14-methyl-3-hydroxy-hexa-decanoyl-ACP -> H2O + 14-methyl-trans-hexa-dec-2-enoyl-ACP  (cytosol)

146. 14-methyl-trans-hexa-dec-2-enoyl-ACP:NAD+ oxidoreductase (A-specific), EC 1.3.1.0
   NADH + H+ + 14-methyl-trans-hexa-dec-2-enoyl-ACP -> NAD + 14-methyl-hexa-decanoyl-ACP  (cytosol)
   Genes: 1226333_._3_._peg_._2134

147. DNA replication
   -> DNA replication  (cytosol)
   Genes: (1226333_._3_._peg_._1956 or 1226333_._3_._peg_._522) and 1226333_._3_._peg_._1032 and 1226333_._3_._peg_._1339 and 1226333_._3_._peg_._1361 and 1226333_._3_._peg_._1704 and 1226333_._3_._peg_._1800 and 1226333_._3_._peg_._1802 and 1226333_._3_._peg_._1803 and 1226333_._3_._peg_._1806 and 1226333_._3_._peg_._1807 and 1226333_._3_._peg_._1917 and 1226333_._3_._peg_._1923 and 1226333_._3_._peg_._275 and 1226333_._3_._peg_._276 and 1226333_._3_._peg_._497 and 1226333_._3_._peg_._508 and 1226333_._3_._peg_._515 and 1226333_._3_._peg_._516 and 1226333_._3_._peg_._629

148. ATP:D-ribose-5-phosphate 1-phosphotransferase, EC 2.7.1.18
   ATP + H+ + ribose-5-phosphate <-> ADP + Ribose 1,5-bisphosphate  (cytosol)
   Genes: 1226333_._3_._peg_._823

149. isohexadecanoyl-phosphatidate cytidylyltransferase, EC 2.7.7.41
   CTP + 1,2-diisohexadecanoyl-sn-glycerol 3-phosphate <-> PPi + H+ + CDP-1,2-diisohexadecanoylglycerol  (cytosol)
   Genes: 1226333_._3_._peg_._2242

150. rxn03463, EC 2.4.99.8
   CMP-N-acetylneuraminate + GT1a <-> CMP + H+ + GQ1  (cytosol)
   Genes: 1226333_._3_._peg_._1368

151. Acylneuraminyl hydrolase, EC 3.2.1.18
   Neu5Ac + GT1b <-> H2O + GQ1  (cytosol)
   Genes: 1226333_._3_._peg_._1966

152. Lactose galactohydrolase, EC 3.2.1.108, 3.2.1.23
   H2O + LACT <-> D-Glucose + Galactose  (cytosol)
   Genes: 1226333_._3_._peg_._1125 or 1226333_._3_._peg_._1118 or 1226333_._3_._peg_._1126 or 1226333_._3_._peg_._1118

153. D-glucose aldose-ketose-isomerase, EC 5.3.1.5
   D-Glucose <-> D-Fructose  (cytosol)
   Genes: 1226333_._3_._peg_._1845

154. beta-glucosidase (methyl-alpha-D-glucoside), EC 3.2.1.21
   H2O + alpha-Methyl-D-glucoside <-> D-Glucose + Methanol  (cytosol)
   Genes: 1226333_._3_._peg_._1966

155. beta-glucosidase, EC 3.2.1.21
   H2O + beta-Methylglucoside <-> D-Glucose + Methanol  (cytosol)
   Genes: 1226333_._3_._peg_._1966

156. Gal-beta1->3GalNAc-beta1->4Gal-beta1->4Glc-beta1->1'Cer galactohydrolase, EC 3.2.1.23
   H2O + GA1 <-> Galactose + GA2  (cytosol)
   Genes: 1226333_._3_._peg_._1118

157. rxn06752, EC 3.2.1.18
   H2O + GM2 <-> Neu5Ac + GA2  (cytosol)
   Genes: 1226333_._3_._peg_._1966

158. rxn06394, EC 3.2.1.18
   Neu5Ac + LacCer <-> H2O + GM3  (cytosol)
   Genes: 1226333_._3_._peg_._1966

159. rxn03467, EC 3.2.1.18
   H2O + GT1b <-> Neu5Ac + GD1b  (cytosol)
   Genes: 1226333_._3_._peg_._1966

160. rxn06760, EC 3.2.1.18
   Neu5Ac + GM1 <-> H2O + GD1a  (cytosol)
   Genes: 1226333_._3_._peg_._1966

161. rxn03185, EC 2.4.99.8
   CMP-N-acetylneuraminate + GD1a <-> CMP + H+ + GT1b  (cytosol)
   Genes: 1226333_._3_._peg_._1368

162. rxn06759, EC 2.4.99.8
   CMP-N-acetylneuraminate + GM1 <-> CMP + H+ + GD1b  (cytosol)
   Genes: 1226333_._3_._peg_._1368

163. ATP:nucleoside-phosphate phosphotransferase, EC 2.7.4.4
   ATP + Nucleoside phosphate <-> ADP + NDP  (cytosol)
   Genes: 1226333_._3_._peg_._1363

164. L-Serine hydro-lyase (adding homocysteine), EC 4.2.1.22
   L-Serine + Homocysteine <-> H2O + Cystathionine  (cytosol)
   Genes: 1226333_._3_._peg_._2195 or 1226333_._3_._peg_._2195

165. CDP-diacylglycerol synthetase (n-C14:1), EC 2.7.7.41
   CTP + 1,2-ditetradec-7-enoyl-sn-glycerol 3-phosphate <-> PPi + H+ + CDP-1,2-ditetradec-7-enoylglycerol  (cytosol)
   Genes: 1226333_._3_._peg_._2242

166. O3-acetyl-L-serine:thiosulfate 2-amino-2-carboxyethyltransferase (reducing, L-cysteine-forming), EC 2.5.1.47, 2.5.1.49
   H2S2O3 + O-Acetyl-L-serine + trdrd -> Acetate + H+ + Sulfite + L-Cysteine + trdox  (cytosol)
   Genes: 1226333_._3_._peg_._328

167. citrate oxaloacetate-lyase (forming acetate from the pro-S carboxymethyl group of citrate), EC 4.1.3.6
   Citrate <-> Acetate + Oxaloacetate  (cytosol)
   Genes: 1226333_._3_._peg_._619 or 1226333_._3_._peg_._620 or 1226333_._3_._peg_._618

168. rxn02687, EC 1.1.1.379, 1.2.1.-
   NAD + (R)-Mandelate <-> NADH + H+ + Benzoylformate  (cytosol)
   Genes: 1226333_._3_._peg_._1169 or 1226333_._3_._peg_._1170

169. 2-Aryl-2-methylmalonate carboxy-lyase, EC 4.1.1.76
   H+ + 2-Aryl-2-methylmalonate <-> CO2 + 2-Arylpropionate  (cytosol)
   Genes: 1226333_._3_._peg_._81 or 1226333_._3_._peg_._82 or 1226333_._3_._peg_._83

170. ATP:sedoheptulose 1-phosphotransferase, EC 2.7.1.3
   ATP + Volemulose <-> ADP + Sedoheptulose 1-phosphate  (cytosol)
   Genes: 1226333_._3_._peg_._1792

171. NAD kinase (dTTP), EC 2.7.1.23
   NAD + TTP <-> NADP + H+ + dTDP  (cytosol)
   Genes: 1226333_._3_._peg_._2114

172. methionyl aminopeptidase
   H2O + gly-pro-L -> Glycine + L-Proline  (cytosol)
   Genes: 1226333_._3_._peg_._2067 or 1226333_._3_._peg_._690

173. isotetradecanoyl-phosphatidate cytidylyltransferase, EC 2.7.7.41
   CTP + 1,2-diisotetradecanoyl-sn-glycerol 3-phosphate <-> PPi + H+ + CDP-1,2-diisotetradecanoylglycerol  (cytosol)
   Genes: 1226333_._3_._peg_._2242

174. lactate oxidation, EC 1.1.2.3
   L-Lactate + Ubiquinone-8 -> Pyruvate + Ubiquinol-8  (cytosol)
   Genes: 1226333_._3_._peg_._125 or 1226333_._3_._peg_._593 or 1226333_._3_._peg_._916

175. Biuret amidohydrolase, EC 3.5.1.84
   H2O + H+ + Biuret <-> CO2 + NH3 + Urea  (cytosol)
   Genes: 1226333_._3_._peg_._1023 or 1226333_._3_._peg_._1453

176. 14-methyl-trans-pentadec-2-enoyl-ACP:NAD+ oxidoreductase (A-specific), EC 1.3.1.0
   NADH + H+ + 14-methyl-trans-pentadec-2-enoyl-ACP -> NAD + 14-methyl-pentadecanoyl-ACP  (cytosol)
   Genes: 1226333_._3_._peg_._2134

177. Undecaprenyl-diphospho-N-acetylmuramoyl-(N-acetylglucosamine)-, EC 6.3.1.2
   ATP + NH3 + Undecaprenyl-diphospho-N-acetylmuramoyl-(N-acetylglucosamine)-L-alanyl-D-glutamyl-L-lysyl-D-alanyl-D-alanine -> ADP + Phosphate + H+ + Undecaprenyl-diphospho-N-acetylmuramoyl-(N-acetylglucosamine)-L-alanyl-D-glutaminyl-L-lysyl-D-alanyl-D-alanine  (cytosol)
   Genes: 1226333_._3_._peg_._2005

178. 10-methyl-trans-undec-2-enoyl-ACP:NAD+ oxidoreductase (A-specific), EC 1.3.1.0
   NADH + H+ + 10-methyl-trans-undec-2-enoyl-ACP -> NAD + 10-methyl-undecanoyl-ACP  (cytosol)
   Genes: 1226333_._3_._peg_._2134

179. 10-methyl-undecanoyl-ACP:malonyl-[acyl-carrier-protein] C-acyltransferase (decarboxylating), EC 2.3.1.0
   Malonyl-acyl-carrierprotein- + 10-methyl-undecanoyl-ACP -> CO2 + ACP + 12-methyl-3-oxo-tridecanoyl-ACP  (cytosol)
   Genes: 1226333_._3_._peg_._2140 and 1226333_._3_._peg_._2144

180. 6-methyl-trans-hept-2-enoyl-ACP:NAD+ oxidoreductase (A-specific), EC 1.3.1.0
   NADH + H+ + 6-methyl-trans-hept-2-enoyl-ACP -> NAD + 6-methyl-heptanoyl-ACP  (cytosol)
   Genes: 1226333_._3_._peg_._2134

181. 6-methyl-heptanoyl-ACP:malonyl-[acyl-carrier-protein] C-acyltransferase (decarboxylating), EC 2.3.1.0
   Malonyl-acyl-carrierprotein- + 6-methyl-heptanoyl-ACP -> CO2 + ACP + 8-methyl-3-oxo-nonanoyl-ACP  (cytosol)
   Genes: 1226333_._3_._peg_._2140 and 1226333_._3_._peg_._2144

182. guanylate kinase (GMP:dATP)
   H+ + dATP + GMP <-> GDP + dADP  (cytosol)
   Genes: 1226333_._3_._peg_._1363

183. rxn03282, EC 1.1.1.1
   NAD + 5beta-Cholestane-3alpha,7alpha,26-triol <-> NADH + H+ + 3alpha,7alpha-Dihydroxy-5beta-cholestan-26-al  (cytosol)
   Genes: 1226333_._3_._peg_._721

184. RNA transcription
   -> RNA transcription  (cytosol)
   Genes: 1226333_._3_._peg_._1340 and 1226333_._3_._peg_._1548 and 1226333_._3_._peg_._1549 and 1226333_._3_._peg_._1809 and 1226333_._3_._peg_._2237 and 1226333_._3_._peg_._292 and 1226333_._3_._peg_._454 and 1226333_._3_._peg_._607 and 1226333_._3_._peg_._608

185. CDP-diacylglycerol synthetase (n-C12:0), EC 2.7.7.41
   CTP + 1,2-didodecanoyl-sn-glycerol 3-phosphate <-> PPi + H+ + CDP-1,2-didodecanoylglycerol  (cytosol)
   Genes: 1226333_._3_._peg_._2242

186. aminopeptidase, EC 3.4.13.18
   H2O + Ala-Leu -> L-Alanine + L-Leucine  (cytosol)
   Genes: 1226333_._3_._peg_._2067 or 1226333_._3_._peg_._690

187. isotetradecanoyl-lipoteichoic acid synthesis (n=24), linked, unsubstituted, EC 2.7.8.12
   24 CDPglycerol + Diglucosyl-1,2 diisotetradecanoylglycerol <-> 24 CMP + 24 H+ + Isotetradecanoyllipoteichoic acid (n=24), linked, unsubstituted  (cytosol)
   Genes: 1226333_._3_._peg_._1709

188. isotetradecanoyl-lipoteichoic acid synthesis (n=24), unlinked, D-alanine substituted
   24 ATP + 24 D-Alanine + Isotetradecanoyllipoteichoic acid (n=24), linked, unsubstituted -> 24 PPi + 24 AMP + 48 H+ + Isotetradecanoyllipoteichoic acid (n=24), linked, D-alanine substituted  (cytosol)
   Genes: 1226333_._3_._peg_._1064

189. isotetradecanoyl-lipoteichoic acid synthesis (n=24), linked, glucose substituted, EC 2.4.1.52
   24 UDP-glucose + Isotetradecanoyllipoteichoic acid (n=24), linked, unsubstituted <-> 24 UDP + Isotetradecanoyllipoteichoic acid (n=24), linked, glucose substituted  (cytosol)
   Genes: 1226333_._3_._peg_._660

190. Secondary_alcohol:NAD+ oxidoreductase, EC 1.1.1.1
   NAD + Secondary alcohol <-> NADH + H+ + Ketone  (cytosol)
   Genes: 1226333_._3_._peg_._721

191. Protein biosynthesis
   -> Protein biosynthesis  (cytosol)
   Genes: 1226333_._3_._peg_._1008 and 1226333_._3_._peg_._1033 and 1226333_._3_._peg_._1034 and 1226333_._3_._peg_._1080 and 1226333_._3_._peg_._1133 and 1226333_._3_._peg_._127 and 1226333_._3_._peg_._128 and 1226333_._3_._peg_._13 and 1226333_._3_._peg_._1328 and 1226333_._3_._peg_._1331 and 1226333_._3_._peg_._1352 and 1226333_._3_._peg_._1360 and 1226333_._3_._peg_._143 and 1226333_._3_._peg_._144 and 1226333_._3_._peg_._1554 and 1226333_._3_._peg_._1699 and 1226333_._3_._peg_._1700 and 1226333_._3_._peg_._1701 and 1226333_._3_._peg_._1741 and 1226333_._3_._peg_._1799 and 1226333_._3_._peg_._1801 and 1226333_._3_._peg_._1808 and 1226333_._3_._peg_._1929 and 1226333_._3_._peg_._1938 and 1226333_._3_._peg_._2247 and 1226333_._3_._peg_._241 and 1226333_._3_._peg_._253 and 1226333_._3_._peg_._254 and 1226333_._3_._peg_._283 and 1226333_._3_._peg_._289 and 1226333_._3_._peg_._29 and 1226333_._3_._peg_._290 and 1226333_._3_._peg_._447 and 1226333_._3_._peg_._448 and 1226333_._3_._peg_._453 and 1226333_._3_._peg_._455 and 1226333_._3_._peg_._456 and 1226333_._3_._peg_._457 and 1226333_._3_._peg_._461 and 1226333_._3_._peg_._462 and 1226333_._3_._peg_._463 and 1226333_._3_._peg_._464 and 1226333_._3_._peg_._465 and 1226333_._3_._peg_._466 and 1226333_._3_._peg_._467 and 1226333_._3_._peg_._468 and 1226333_._3_._peg_._469 and 1226333_._3_._peg_._470 and 1226333_._3_._peg_._471 and 1226333_._3_._peg_._472 and 1226333_._3_._peg_._473 and 1226333_._3_._peg_._474 and 1226333_._3_._peg_._475 and 1226333_._3_._peg_._476 and 1226333_._3_._peg_._477 and 1226333_._3_._peg_._478 and 1226333_._3_._peg_._479 and 1226333_._3_._peg_._480 and 1226333_._3_._peg_._482 and 1226333_._3_._peg_._483 and 1226333_._3_._peg_._525 and 1226333_._3_._peg_._548 and 1226333_._3_._peg_._569 and 1226333_._3_._peg_._586 and 1226333_._3_._peg_._599 and 1226333_._3_._peg_._603 and 1226333_._3_._peg_._628 and 1226333_._3_._peg_._646 and 1226333_._3_._peg_._688 and 1226333_._3_._peg_._689 and 1226333_._3_._peg_._791 and 1226333_._3_._peg_._792 and 1226333_._3_._peg_._845 and 1226333_._3_._peg_._9 and 1226333_._3_._peg_._926

192. CDP-diacylglycerol synthetase (n-C16:1), EC 2.7.7.41
   CTP + 1,2-dihexadec-9-enoyl-sn-glycerol 3-phosphate <-> PPi + H+ + CDP-1,2-dihexadec-9-enoylglycerol  (cytosol)
   Genes: 1226333_._3_._peg_._2242

193. anteisopentadecanoyl-phosphatidate cytidylyltransferase, EC 2.7.7.41
   CTP + 1,2-dianteisopentadecanoyl-sn-glycerol 3-phosphate <-> PPi + H+ + CDP-1,2-dianteisopentadecanoylglycerol  (cytosol)
   Genes: 1226333_._3_._peg_._2242

194. UDPglucosamine 4-epimerase, EC 5.1.3.16
   UDP-glucosamine <-> UDP-galactosamine  (cytosol)
   Genes: 1226333_._3_._peg_._1127

195. Arbutin 6-phosphate glucohydrolase, EC 3.2.1.86
   H2O + Arbutin-6P <-> D-glucose-6-phosphate + Quinol  (cytosol)
   Genes: 1226333_._3_._peg_._1411 or 1226333_._3_._peg_._1412 or 1226333_._3_._peg_._1413 or 1226333_._3_._peg_._1467 or 1226333_._3_._peg_._1468 or 1226333_._3_._peg_._1469 or 1226333_._3_._peg_._1966 or 1226333_._3_._peg_._772 or 1226333_._3_._peg_._982

196. D-glucose-6-phosphate aldose-ketose-isomerase, EC 5.3.1.9
   D-glucose-6-phosphate <-> D-fructose-6-phosphate  (cytosol)
   Genes: 1226333_._3_._peg_._1845

197. ITP:D-fructose-6-phosphate 1-phosphotransferase, EC 2.7.1.11
   ITP + D-fructose-6-phosphate <-> H+ + IDP + D-fructose-1,6-bisphosphate  (cytosol)
   Genes: 1226333_._3_._peg_._571 or 1226333_._3_._peg_._572

198. UTP:D-fructose-6-phosphate 1-phosphotransferase, EC 2.7.1.11
   UTP + D-fructose-6-phosphate <-> UDP + H+ + D-fructose-1,6-bisphosphate  (cytosol)
   Genes: 1226333_._3_._peg_._571 or 1226333_._3_._peg_._572

199. ADP:D-fructose-6-phosphate 1-phosphotransferase, EC 2.7.1.146
   ADP + D-fructose-6-phosphate <-> AMP + 2 H+ + D-fructose-1,6-bisphosphate  (cytosol)
   Genes: 1226333_._3_._peg_._1899

200. CTP:D-fructose-6-phosphate 1-phosphotransferase, EC 2.7.1.11
   CTP + D-fructose-6-phosphate <-> H+ + CDP + D-fructose-1,6-bisphosphate  (cytosol)
   Genes: 1226333_._3_._peg_._571 or 1226333_._3_._peg_._572

201. D-mannose-6-phosphate aldose-ketose-isomerase, EC 5.3.1.8
   D-mannose-6-phosphate <-> D-fructose-6-phosphate  (cytosol)
   Genes: 1226333_._3_._peg_._66

202. beta-D-fructose-2,6-bisphosphate 2-phosphohydrolase, EC 3.1.3.46
   H2O + D-Fructose 2,6-bisphosphate <-> Phosphate + 2 H+ + D-fructose-6-phosphate  (cytosol)
   Genes: 1226333_._3_._peg_._2038

203. 6-phospho-beta-glucosidase
   H2O + Salicin-6P -> D-glucose-6-phosphate + Saligenin  (cytosol)
   Genes: 1226333_._3_._peg_._1411 or 1226333_._3_._peg_._1412 or 1226333_._3_._peg_._1413 or 1226333_._3_._peg_._1467 or 1226333_._3_._peg_._1468 or 1226333_._3_._peg_._1469 or 1226333_._3_._peg_._1966 or 1226333_._3_._peg_._772 or 1226333_._3_._peg_._982

204. ATP:erythritol 4-phosphotransferase, EC 2.7.1.27
   ATP + Phycite <-> ADP + D-Erythritol 4-phosphate  (cytosol)
   Genes: 1226333_._3_._peg_._887 or 1226333_._3_._peg_._888 or 1226333_._3_._peg_._889

205. 3-Oxooctodecanoyl-ACP:malonyl-[acyl-carrier-protein] C-acyltransferase (decarboxylating), EC 2.3.1.0
   hexadecanoyl-acp + Malonyl-acyl-carrierprotein- -> CO2 + ACP + 3-Oxooctodecanoyl-ACP  (cytosol)
   Genes: 1226333_._3_._peg_._2140 and 1226333_._3_._peg_._2144

206. rxn04132
   H2O + 5-Hydroxyisourate -> CO2 + H+ + (R)-Allantoin  (cytosol)

207. anteisopentadecanoyl-lipoteichoic acid synthesis (n=24), linked, unsubstituted, EC 2.7.8.12
   24 CDPglycerol + Diglucosyl-1,2 dianteisopentadecanoylglycerol <-> 24 CMP + 24 H+ + Anteisopentadecanoyllipoteichoic acid (n=24), linked, unsubstituted  (cytosol)
   Genes: 1226333_._3_._peg_._1709

208. anteisopentadecanoyl-lipoteichoic acid synthesis (n=24), linked, glucose substituted, EC 2.4.1.52
   24 UDP-glucose + Anteisopentadecanoyllipoteichoic acid (n=24), linked, unsubstituted <-> 24 UDP + Anteisopentadecanoyllipoteichoic acid (n=24), linked, glucose substituted  (cytosol)
   Genes: 1226333_._3_._peg_._660

209. anteisopentadecanoyl-lipoteichoic acid synthesis (n=24), unlinked, D-alanine substituted
   24 ATP + 24 D-Alanine + Anteisopentadecanoyllipoteichoic acid (n=24), linked, unsubstituted -> 24 PPi + 24 AMP + 47 H+ + Anteisopentadecanoyllipoteichoic acid (n=24), linked, D-alanine substituted  (cytosol)
   Genes: 1226333_._3_._peg_._1064

210. ATP:protein-L-histidine N(pi)-phosphotransferase, EC 2.7.13.1
   ATP + Protein histidine <-> ADP + H+ + Protein N-pros-phosphohistidine  (cytosol)
   Genes: 1226333_._3_._peg_._1637 or 1226333_._3_._peg_._61 or 1226333_._3_._peg_._728

211. L-Serine hydro-lyase (adding homocysteine), EC 4.2.1.22
   L-Serine + Selenohomocysteine <-> H2O + Selenocystathionine  (cytosol)
   Genes: 1226333_._3_._peg_._2195

212. CDP-diacylglycerol synthetase (n-C18:1), EC 2.7.7.41
   CTP + 1,2-dioctadec-11-enoyl-sn-glycerol 3-phosphate <-> PPi + H+ + CDP-1,2-dioctadec-11-enoylglycerol  (cytosol)
   Genes: 1226333_._3_._peg_._2242

213. rxn06750, EC 2.4.99.8
   CMP-N-acetylneuraminate + GM2 <-> CMP + H+ + GD2  (cytosol)
   Genes: 1226333_._3_._peg_._1368

214. CDP-diacylglycerol synthetase (n-C16:0), EC 2.7.7.41
   CTP + 1,2-dihexadecanoyl-sn-glycerol 3-phosphate <-> PPi + H+ + CDP-1,2-dihexadecanoylglycerol  (cytosol)
   Genes: 1226333_._3_._peg_._2242

215. 4-methyl-trans-pent-2-enoyl-ACP:NAD+ oxidoreductase (A-specific), EC 1.3.1.0
   NADH + H+ + 4-methyl-trans-pent-2-enoyl-ACP -> NAD + 4-methyl-pentanoyl-ACP  (cytosol)
   Genes: 1226333_._3_._peg_._2134

216. 4-methyl-pentanoyl-ACP:malonyl-[acyl-carrier-protein] C-acyltransferase (decarboxylating), EC 2.3.1.0
   Malonyl-acyl-carrierprotein- + 4-methyl-pentanoyl-ACP -> CO2 + ACP + 6-methyl-3-oxo-heptanoyl-ACP  (cytosol)
   Genes: 1226333_._3_._peg_._2140 and 1226333_._3_._peg_._2144

217. 12-methyl-trans-tridec-2-enoyl-ACP:NAD+ oxidoreductase (A-specific), EC 1.3.1.0
   NADH + H+ + 12-methyl-trans-tridec-2-enoyl-ACP -> NAD + 12-methyl-tridecanoyl-ACP  (cytosol)
   Genes: 1226333_._3_._peg_._2134

218. 12-methyl-tridecanoyl-ACP:malonyl-[acyl-carrier-protein] C-acyltransferase (decarboxylating), EC 2.3.1.0
   Malonyl-acyl-carrierprotein- + 12-methyl-tridecanoyl-ACP -> CO2 + ACP + 14-methyl-3-oxo-pentadecanoyl-ACP  (cytosol)
   Genes: 1226333_._3_._peg_._2140 and 1226333_._3_._peg_._2144

219. [Protein]-L-serine epimerase, EC 5.1.1.16
   Protein serine <-> [Protein]-D-serine  (cytosol)
   Genes: 1226333_._3_._peg_._1076

220. isopentadecanoyl-lipoteichoic acid synthesis (n=24), linked, unsubstituted, EC 2.7.8.12
   24 CDPglycerol + Diglucosyl-1,2 diisopentadecanoylglycerol <-> 24 CMP + 24 H+ + Isopentadecanoyllipoteichoic acid (n=24), linked, unsubstituted  (cytosol)
   Genes: 1226333_._3_._peg_._1709

221. isopentadecanoyl-lipoteichoic acid synthesis (n=24), linked, glucose substituted, EC 2.4.1.52
   24 UDP-glucose + Isopentadecanoyllipoteichoic acid (n=24), linked, unsubstituted <-> 24 UDP + Isopentadecanoyllipoteichoic acid (n=24), linked, glucose substituted  (cytosol)
   Genes: 1226333_._3_._peg_._660

222. isopentadecanoyl-lipoteichoic acid synthesis (n=24), unlinked, D-alanine substituted
   24 ATP + 24 D-Alanine + Isopentadecanoyllipoteichoic acid (n=24), linked, unsubstituted -> 24 PPi + 24 AMP + 48 H+ + Isopentadecanoyllipoteichoic acid (n=24), linked, D-alanine substituted  (cytosol)
   Genes: 1226333_._3_._peg_._1064

223. CMP-N-acetylneuraminate:alpha-N-acetylneuraminyl-2,3-beta-D-galactoside alpha-2,8-N-acetylneuraminyltransferase, EC 2.4.99.8
   CMP-N-acetylneuraminate + alpha-N-Acetylneuraminyl-2,3-beta-D-galactosyl-R <-> CMP + H+ + alpha-N-Acetylneuraminyl-2,8-alpha-N-acetylneuraminyl-2,3-beta-D- galactosyl-R  (cytosol)
   Genes: 1226333_._3_._peg_._1368

224. Lysolecithin 2,3-acylmutase, EC 5.4.1.1
   3-Lysolecithin <-> 2-Lysolecithin  (cytosol)
   Genes: 1226333_._3_._peg_._1402

225. isopentadecanoyl-phosphatidate cytidylyltransferase, EC 2.7.7.41
   CTP + 1,2-diisopentadecanoyl-sn-glycerol 3-phosphate <-> PPi + H+ + CDP-1,2-diisopentadecanoylglycerol  (cytosol)
   Genes: 1226333_._3_._peg_._2242

226. Dihydrolipoamide:NAD+ oxidoreductase, EC 1.8.1.4
   NAD + Dihydrolipoamide <-> NADH + H+ + Lipoamide  (cytosol)
   Genes: 1226333_._3_._peg_._1649

227. 6-phospho-beta-D-glucosyl-(1->4)-D-glucose 6-phosphoglucohydrolase, EC 3.2.1.86
   H2O + cellobiose 6-phoshate -> D-Glucose + D-glucose-6-phosphate  (cytosol)
   Genes: (1226333_._3_._peg_._1411 or 1226333_._3_._peg_._1412 or 1226333_._3_._peg_._1413 or 1226333_._3_._peg_._1467 or 1226333_._3_._peg_._1468 or 1226333_._3_._peg_._1469 or 1226333_._3_._peg_._1966 or 1226333_._3_._peg_._772 or 1226333_._3_._peg_._982) or (1226333_._3_._peg_._1411 or 1226333_._3_._peg_._1412 or 1226333_._3_._peg_._1413 or 1226333_._3_._peg_._1467 or 1226333_._3_._peg_._1468 or 1226333_._3_._peg_._1469 or 1226333_._3_._peg_._1966 or 1226333_._3_._peg_._772 or 1226333_._3_._peg_._982)

228. 8-methyl-trans-non-2-enoyl-ACP:NAD+ oxidoreductase (A-specific), EC 1.3.1.0
   NADH + H+ + 8-methyl-trans-non-2-enoyl-ACP -> NAD + 8-methyl-nonanoyl-ACP  (cytosol)
   Genes: 1226333_._3_._peg_._2134

229. 8-methyl-nonanoyl-ACP:malonyl-[acyl-carrier-protein] C-acyltransferase (decarboxylating), EC 2.3.1.0
   Malonyl-acyl-carrierprotein- + 8-methyl-nonanoyl-ACP -> CO2 + ACP + 10-methyl-3-oxo-undecanoyl-ACP  (cytosol)
   Genes: 1226333_._3_._peg_._2140 and 1226333_._3_._peg_._2144

230. myristoyl-lipoteichoic acid synthesis (n=24), linked, unsubstituted, EC 2.7.8.12
   24 CDPglycerol + Diglucosyl-1,2 dimyristoylglycerol <-> 24 CMP + 24 H+ + Myristoyllipoteichoic acid (n=24), linked, unsubstituted  (cytosol)
   Genes: 1226333_._3_._peg_._1709

231. myristoyl-lipoteichoic acid synthesis (n=24), unlinked, D-alanine substituted
   24 ATP + 24 D-Alanine + Myristoyllipoteichoic acid (n=24), linked, unsubstituted -> 24 PPi + 24 AMP + 50 H+ + Myristoyllipoteichoic acid (n=24), linked, D-alanine substituted  (cytosol)
   Genes: 1226333_._3_._peg_._1064

232. myristoyl-lipoteichoic acid synthesis (n=24), linked, glucose substituted, EC 2.4.1.52
   24 UDP-glucose + Myristoyllipoteichoic acid (n=24), linked, unsubstituted <-> 24 UDP + Myristoyllipoteichoic acid (n=24), linked, glucose substituted  (cytosol)
   Genes: 1226333_._3_._peg_._660

233. Undecaprenyl-diphospho-N-acetylmuramoyl-(N-acetylglucosamine)-, EC 6.3.1.2
   ATP + NH3 + Undecaprenyl-diphospho-N-acetylmuramoyl--N-acetylglucosamine-L-ala-D-glu-meso-2-6-diaminopimeloyl-D-ala-D-ala -> ADP + Phosphate + H+ + Undecaprenyl-diphospho-N-acetylmuramoyl-(N-acetylglucosamine)-L-alanyl-D-glutaminyl-meso-2,6-diaminopimeloyl-D-alanyl-D-alanine  (cytosol)
   Genes: 1226333_._3_._peg_._2005

234. CDP-glycerol:poly(glycerophosphate) glycerophosphotransferase, EC 2.7.8.12
   45 CDPglycerol + N-Acetyl-beta-D-mannosaminyl-1,4-N-acetyl-D- glucosaminyldiphosphoundecaprenol <-> 45 CMP + 45 H+ + Prenol-45n teichoic acid  (cytosol)
   Genes: 1226333_._3_._peg_._1709 and 1226333_._3_._peg_._1709

235. Poly(glycerol-phosphate) alpha-glucosyltransferase, EC 2.4.1.52
   45 UDP-glucose + Prenol-45n teichoic acid <-> 45 UDP + Prenol-45n teichoic acid-glucose substituted  (cytosol)
   Genes: 1226333_._3_._peg_._660

236. D-alanine-poly(phosphoribitol) ligase, EC 6.1.1.13
   45 ATP + 45 D-Alanine + Prenol-45n teichoic acid -> 45 PPi + 45 AMP + 90 H+ + Prenol-45n teichoic acid-alanine substituted  (cytosol)
   Genes: 1226333_._3_._peg_._1064 and 1226333_._3_._peg_._1066 and 1226333_._3_._peg_._1067

237. adenylate kinase (Inorganic triphosphate)
   AMP + Triphosphate <-> ADP + PPi  (cytosol)
   Genes: 1226333_._3_._peg_._459

238. rxn04133
   H2O + 5-Hydroxyisourate -> CO2 + H+ + Allantoin  (cytosol)

239. palmitoyl-lipoteichoic acid synthesis (n=24), linked, unsubstituted, EC 2.7.8.12
   24 CDPglycerol + Diglucosyl-1,2 dipalmitoylglycerol <-> 24 CMP + 24 H+ + Palmitoyllipoteichoic acid (n=24), linked, unsubstituted  (cytosol)
   Genes: 1226333_._3_._peg_._1709

240. palmitoyl-lipoteichoic acid synthesis (n=24), linked, glucose substituted, EC 2.4.1.52
   24 UDP-glucose + Palmitoyllipoteichoic acid (n=24), linked, unsubstituted <-> 24 UDP + Palmitoyllipoteichoic acid (n=24), linked, glucose substituted  (cytosol)
   Genes: 1226333_._3_._peg_._660

241. palmitoyl-lipoteichoic acid synthesis (n=24), unlinked, D-alanine substituted
   24 ATP + 24 D-Alanine + Palmitoyllipoteichoic acid (n=24), linked, unsubstituted -> 24 PPi + 24 AMP + 48 H+ + Palmitoyllipoteichoic acid (n=24), linked, D-alanine substituted  (cytosol)
   Genes: 1226333_._3_._peg_._1064

242. Acetamide amidohydrolase, EC 3.5.1.4
   H2O + Acetamide -> NH3 + Acetate  (cytosol)
   Genes: 1226333_._3_._peg_._703

243. hydrogen peroxide reductase (thioredoxin), EC 1.11.1.-
   H2O2 + trdrd -> 2 H2O + trdox  (cytosol)
   Genes: Thioredoxin

244. trans-Octodec-2-enoyl-ACP:NAD+ oxidoreductase (A-specific), EC 1.3.1.0
   NADH + H+ + trans-Octodec-2-enoyl-ACP -> NAD + Octodecanoyl-ACP  (cytosol)
   Genes: 1226333_._3_._peg_._2134

245. CDP-diacylglycerol synthetase (n-C14:0), EC 2.7.7.41
   CTP + 1,2-ditetradecanoyl-sn-glycerol 3-phosphate <-> PPi + H+ + CDP-1,2-ditetradecanoylglycerol  (cytosol)
   Genes: 1226333_._3_._peg_._2242

246. 2-dehydropantoate formaldehyde-lyase (3-methyl-2-oxobutanoate-forming), EC 2.1.2.11, 4.1.2.12
   2-Dehydropantoate <-> Formaldehyde + 3-Methyl-2-oxobutanoate  (cytosol)
   Genes: 1226333_._3_._peg_._113 or 1226333_._3_._peg_._1595

247. formaldehyde:NAD+ oxidoreductase (mycothiol-formylating), EC 1.2.1.-, 1.2.1.66
   NAD + Formaldehyde + Mycothiol <-> NADH + H+ + S-Formylmycothiol  (cytosol)
   Genes: 1226333_._3_._peg_._1169 or 1226333_._3_._peg_._1170

248. 2-octaprenyl-6-methoxyphenol hydroxylase
   O2 + 2-Octaprenyl-6-methoxyphenol -> H2O + 2-Octaprenyl-6-methoxy-1,4-benzoquinone  (cytosol)

249. Lysophospholipase L2 (2-acylglycerophosphoethanolamine, n-C18:0), EC 3.1.1.5
   H+ + Glycerophosphoethanolamine + ocdca -> H2O + 2-Acyl-sn-glycero-3-phosphoethanolamine (n-C18:0)  (cytosol)

250. Phospholipase A1 (phosphatidylethanolamine, n-C18:0) (periplasm), EC 3.1.1.32
   H+ + ocdca + 2-Acyl-sn-glycero-3-phosphoethanolamine (n-C18:0) -> H2O + phosphatidylethanolamine dioctadecanoyl  (cytosol)

251. cob(II)yrinic acid a,c-diamide reductase
   NAD + H+ + 2 Cob(I)yrinate diamide -> NADH + 2 Cob(II)yrinate diamide  (cytosol)

252. trans-hexaprenyltranstransferase, EC 2.5.1.-, 2.5.1.30
   Isopentenyldiphosphate + all-trans-Hexaprenyl diphosphate -> PPi + H+ + all-trans-Heptaprenyl diphosphate  (cytosol)

253. rxn12008, EC 2.5.1.-
   Isopentenyldiphosphate + all-trans-Heptaprenyl diphosphate -> PPi + H+ + Farnesylfarnesylgeraniol  (cytosol)

254. Adenosine 3',5'-bisphosphate 3'-phosphohydrolase, EC 3.1.3.7
   H2O + Adenosine 3-5-bisphosphate -> Phosphate + AMP  (cytosol)

255. 2-octaprenylphenol hydroxylase
   O2 + 2 2-Octaprenylphenol -> 2 2-Octaprenyl-6-hydroxyphenol  (cytosol)

256. TECA4S
   H2O + 30 UDP-glucose + 30 UDP-N-acetyl-D-galactosamine -> 30 UDP + 30 H+ + 30 UMP + tcam  (cytosol)

257. Lysophospholipase L1 (2-acylglycerophosphoglycerol, n-C18:0) (periplasm), EC 3.1.1.5
   H+ + ocdca + Glycerophosphoglycerol -> H2O + 1-Acyl-sn-glycero-3-phosphoglycerol octadecanoyl  (cytosol)

258. Phospholipase A2 (phosphatidylglycerol, n-C18:0) (periplasm), EC 3.1.1.4
   H+ + ocdca + 1-Acyl-sn-glycero-3-phosphoglycerol octadecanoyl -> H2O + Phosphatidylglycerol dioctadecanoyl  (cytosol)

259. stearoyl-cardiolipin synthase
   2 Phosphatidylglycerol dioctadecanoyl -> Glycerol + Stearoylcardiolipin (B. subtilis)  (cytosol)

260. Methyltransferase, EC 2.1.1.-
   S-Adenosyl-L-methionine + Tetrahydropteroyltri-L-glutamate -> S-Adenosyl-homocysteine + H+ + 5-Methyltetrahydropteroyltri-L-glutamate  (cytosol)
   Genes: 1226333_._3_._peg_._2126

261. Cobalt-precorrin-2 C(20)-methyltransferase, EC 2.1.1.151
   S-Adenosyl-homocysteine + Cobalt-precorrin 3 -> S-Adenosyl-L-methionine + 2 H+ + Cobalt-precorrin 2  (cytosol)

262. S-adenosylmethione:2-demethylmenaquinone methyltransferase
   S-Adenosyl-L-methionine + 2-Demethylmenaquinone 8 -> S-Adenosyl-homocysteine + H+ + Menaquinone 8  (cytosol)

263. precorrin-5 C1-methyltransferase, EC 2.1.1.-
   S-Adenosyl-homocysteine + H+ + Acetaldehyde + Cobalt-precorrin 6 -> H2O + S-Adenosyl-L-methionine + Cobalt-precorrin 5  (cytosol)

264. precorrin-6Y C5,15-methyltransferase (decarboxylating), EC 2.1.1.132
   CO2 + 2 S-Adenosyl-homocysteine + H+ + Cobalt-precorrin 8 -> 2 S-Adenosyl-L-methionine + Cobalt-precorrin 6B  (cytosol)

265. S-adenosylmethione:2-demthylmenaquinone methyltransferase (menaquinone 7)
   S-Adenosyl-homocysteine + H+ + Menaquinone 7 -> S-Adenosyl-L-methionine + 2dmmq7  (cytosol)

266. 1,4-dihydroxy-2-naphthoate octaprenyltransferase
   NADH + CO2 + PPi + H+ + 2dmmq7 -> NAD + 1-4-Dihydroxy-2-naphthoate + all-trans-Heptaprenyl diphosphate  (cytosol)

267. L-Lactate dehydrogenase (menaquinone), EC 1.1.2.3
   L-Lactate + Menaquinone 8 -> Pyruvate + Menaquinol 8  (cytosol)
   Genes: 1226333_._3_._peg_._125 or 1226333_._3_._peg_._593 or 1226333_._3_._peg_._916

268. biotin-carboxyl-carrier-protein:carbon-dioxide ligase (ADP-forming), EC 6.3.4.14
   ATP + H2CO3 + Holo-[carboxylase] <-> ADP + Phosphate + H+ + Carboxybiotin-carboxyl-carrier protein  (cytosol)
   Genes: 1226333_._3_._peg_._2137 and 1226333_._3_._peg_._2139

269. Acetyl-CoA:carbon-dioxide ligase (ADP-forming), EC 6.4.1.2
   Acetyl-CoA + Carboxybiotin-carboxyl-carrier protein -> Malonyl-CoA + Holo-[carboxylase]  (cytosol)
   Genes: 1226333_._3_._peg_._2135 and 1226333_._3_._peg_._2136